Cardiolipin Biosynthesis CL(20:0/20:3(8Z,11Z,14Z)/20:3(8Z,11Z,14Z)/20:4(8Z,11Z,14Z,17Z)) (SMP0086641, PW087660)

Organism: Caenorhabditis elegans
Category: Metabolite Pathway / Metabolic

Summary:
Cardiolipin (CL) is an important component of the inner mitochondrial membrane where it constitutes about 20% of the total lipid composition. It is essential for the optimal function of numerous enzymes that are involved in mitochondrial energy metabolism (Wikipedia). Cardiolipin biosynthesis occurs mainly in the mitochondria, but there also exists an alternative synthesis route for CDP-diacylglycerol that takes place in the endoplasmic reticulum. This second route may supplement this pathway. All membrane-localized enzymes are coloured dark green in the image. First, dihydroxyacetone phosphate (or glycerone phosphate) from glycolysis is used by the cytosolic enzyme glycerol-3-phosphate dehydrogenase [NAD(+)] to synthesize sn-glycerol 3-phosphate. Second, the mitochondrial outer membrane enzyme glycerol-3-phosphate acyltransferase esterifies an acyl-group to the sn-1 position of sn-glycerol 3-phosphate to form 1-acyl-sn-glycerol 3-phosphate (lysophosphatidic acid or LPA). Third, the enzyme 1-acyl-sn-glycerol-3-phosphate acyltransferase converts LPA into phosphatidic acid (PA or 1,2-diacyl-sn-glycerol 3-phosphate) by esterifying an acyl-group to the sn-2 position of the glycerol backbone. PA is then transferred to the inner mitochondrial membrane to continue cardiolipin synthesis. Fourth, magnesium-dependent phosphatidate cytidylyltransferase catalyzes the conversion of PA into CDP-diacylglycerol. Fifth, CDP-diacylglycerol--glycerol-3-phosphate 3-phosphatidyltransferase synthesizes phosphatidylglycerophosphate (PGP). Sixth, phosphatidylglycerophosphatase and protein-tyrosine phosphatase dephosphorylates PGP to form phosphatidylglycerol (PG). Last, cardiolipin synthase catalyzes the synthesis of cardiolipin by transferring a phosphatidyl group from a second CDP-diacylglycerol to PG.

Steps:
1. NADH + Dihydroxyacetone phosphate + Hydrogen Ion => NAD + Glycerol 3-phosphate; catalyst: Glycerol-3-phosphate dehydrogenase [NAD(+)], cytoplasmic (gpdh-2)
2. Eicosanoyl-CoA + Glycerol 3-phosphate => Coenzyme A + LPA(20:0/0:0); catalyst: Probable glycerol-3-phosphate acyltransferase, mitochondrial (acl-6)
3. LPA(20:0/0:0) + Dihomo-gamma-Linolenoyl-CoA => Coenzyme A + PA(20:0/20:3(8Z,11Z,14Z)); catalyst: Putative 1-acyl-sn-glycerol-3-phosphate acyltransferase acl-1 (acl-1)
4. Transport: PA(20:0/20:3(8Z,11Z,14Z)) [Mitochondrial Outer Membrane] => PA(20:0/20:3(8Z,11Z,14Z)) [Mitochondrial Inner Membrane]
5. Cytidine triphosphate + PA(20:0/20:3(8Z,11Z,14Z)) => Pyrophosphate + CDP-DG(20:0/20:3(8Z,11Z,14Z)); catalyst: Phosphatidate cytidylyltransferase (cdgs-1); EC 2.7.7.41
6. CDP-DG(20:0/20:3(8Z,11Z,14Z)) + Glycerol 3-phosphate => Cytidine monophosphate + PGP(20:0/20:3(8Z,11Z,14Z)); catalyst: CDP-diacylglycerol--glycerol-3-phosphate 3-phosphatidyltransferase (pgs-1); EC 2.7.8.5
7. Water + PGP(20:0/20:3(8Z,11Z,14Z)) => PG(20:0/20:3(8Z,11Z,14Z)) + Phosphate; catalyst: Uncharacterized protein (F13D11.3)
8. CDP-DG(20:3(8Z,11Z,14Z)/20:4(8Z,11Z,14Z,17Z)) + PG(20:0/20:3(8Z,11Z,14Z)) => Cytidine monophosphate + CL(20:0/20:3(8Z,11Z,14Z)/20:3(8Z,11Z,14Z)/20:4(8Z,11Z,14Z,17Z)); catalyst: Probable cardiolipin synthase (CMP-forming) (crls-1)

Linked pathways:
Glycolysis via Dihydroxyacetone phosphate

Proteins:
Probable glycerol-3-phosphate dehydrogenase 2 (gpdh-2, P34517); Probable cardiolipin synthase (CMP-forming) (crls-1, O01916); Uncharacterized protein (F13D11.3, Q19388); CDP-diacylglycerol--glycerol-3-phosphate 3-phosphatidyltransferase (pgs-1, Q9BL79); Phosphatidate cytidylyltransferase (cdgs-1, P53439); Putative 1-acyl-sn-glycerol-3-phosphate acyltransferase acl-1 (acl-1, Q93841); Probable glycerol-3-phosphate acyltransferase, mitochondrial (acl-6, Q22949)

Metabolites:
CDP-DG(20:0/20:3(8Z,11Z,14Z)); CDP-DG(20:3(8Z,11Z,14Z)/20:4(8Z,11Z,14Z,17Z)); CL(20:0/20:3(8Z,11Z,14Z)/20:3(8Z,11Z,14Z)/20:4(8Z,11Z,14Z,17Z)); Coenzyme A; Cytidine monophosphate; Cytidine triphosphate; Dihomo-gamma-Linolenoyl-CoA; Dihydroxyacetone phosphate; Eicosanoyl-CoA; Glycerol 3-phosphate; Hydrogen Ion; LPA(20:0/0:0); NAD; NADH; PA(20:0/20:3(8Z,11Z,14Z)); PG(20:0/20:3(8Z,11Z,14Z)); PGP(20:0/20:3(8Z,11Z,14Z)); Phosphate; Pyrophosphate; Water

References:
PMID 22409430, PMID 28978773, PMID 26121959, PMID 7906398, PMID 9851916, PMID 24449268